Cardiolipin Biosynthesis CL(i-12:0/i-17:0/19:0/i-21:0) (PW473254)

Organism: Homo sapiens
Category: Metabolic

Summary:
Cardiolipin (CL) is an important component of the inner mitochondrial membrane where it constitutes about 20% of the total lipid composition. It is essential for the optimal function of numerous enzymes that are involved in mitochondrial energy metabolism (Wikipedia). Cardiolipin biosynthesis occurs mainly in the mitochondria, but there also exists an alternative synthesis route for CDP-diacylglycerol that takes place in the endoplasmic reticulum. This second route may supplement this pathway. All membrane-localized enzymes are coloured dark green in the image. First, dihydroxyacetone phosphate (or glycerone phosphate) from glycolysis is used by the cytosolic enzyme glycerol-3-phosphate dehydrogenase [NAD(+)] to synthesize sn-glycerol 3-phosphate. Second, the mitochondrial outer membrane enzyme glycerol-3-phosphate acyltransferase esterifies an acyl-group to the sn-1 position of sn-glycerol 3-phosphate to form 1-acyl-sn-glycerol 3-phosphate (lysophosphatidic acid or LPA). Third, the enzyme 1-acyl-sn-glycerol-3-phosphate acyltransferase converts LPA into phosphatidic acid (PA or 1,2-diacyl-sn-glycerol 3-phosphate) by esterifying an acyl-group to the sn-2 position of the glycerol backbone. PA is then transferred to the inner mitochondrial membrane to continue cardiolipin synthesis. Fourth, magnesium-dependent phosphatidate cytidylyltransferase catalyzes the conversion of PA into CDP-diacylglycerol. Fifth, CDP-diacylglycerol--glycerol-3-phosphate 3-phosphatidyltransferase synthesizes phosphatidylglycerophosphate (PGP). Sixth, phosphatidylglycerophosphatase and protein-tyrosine phosphatase dephosphorylates PGP to form phosphatidylglycerol (PG). Last, cardiolipin synthase catalyzes the synthesis of cardiolipin by transferring a phosphatidyl group from a second CDP-diacylglycerol to PG. It requires a divalent metal cation cofactor.

Proteins:
Glycerol-3-phosphate dehydrogenase [NAD(+)], cytoplasmic (GPD1, P21695); 1-Acyl-sn-glycerol-3-phosphate acyltransferase epsilon (AGPAT5, Q9NUQ2); Phosphatidate cytidylyltransferase 2 (CDS2, O95674); CDP-diacylglycerol--glycerol-3-phosphate 3-phosphatidyltransferase, mitochondrial (PGS1, Q32NB8); Phosphatidylglycerophosphatase and protein-tyrosine phosphatase 1 (PTPMT1, Q8WUK0); Cardiolipin synthase (CRLS1, Q9UJA2); Glycerol-3-phosphate acyltransferase

Genes in the diagram:
GPAM

Metabolites:
CDP-DG(i-12:0/i-17:0); Coenzyme A; Cytidine monophosphate; Cytidine triphosphate; Dihydroxyacetone phosphate; Glycerol 3-phosphate; Hydrogen Ion; Isododecanoyl-CoA; Isoheptadecanoyl-CoA; LysoPA(i-12:0/0:0); NAD; NADH; PA(i-12:0/i-17:0); PG(16:0/16:0); PGP(i-12:0/i-17:0); Phosphate; Pyrophosphate; Water

Reactions among these elements:
1. Dihydroxyacetone phosphate + NADH => Glycerol 3-phosphate + NAD; catalysed by Glycerol-3-phosphate dehydrogenase [NAD(+)], cytoplasmic (GPD1)
2. Isododecanoyl-CoA + Glycerol 3-phosphate => Coenzyme A + LysoPA(i-12:0/0:0); catalysed by Glycerol-3-phosphate acyltransferase (GPAM)
3. LysoPA(i-12:0/0:0) + Isoheptadecanoyl-CoA => PA(i-12:0/i-17:0) + Coenzyme A; catalysed by 1-Acyl-sn-glycerol-3-phosphate acyltransferase epsilon (AGPAT5)
4. Cytidine triphosphate + PA(i-12:0/i-17:0) => Pyrophosphate + CDP-DG(i-12:0/i-17:0); catalysed by Phosphatidate cytidylyltransferase 2 (CDS2)
5. CDP-DG(i-12:0/i-17:0) + Glycerol 3-phosphate => PGP(i-12:0/i-17:0) + Cytidine monophosphate; catalysed by CDP-diacylglycerol--glycerol-3-phosphate 3-phosphatidyltransferase, mitochondrial (PGS1)

References:
PMID 16678169, PMID 21173190, PMID 22409430, PMID 18238778